AGORA2 Helicobacter pylori Hp H 11: genome-scale metabolic model of Helicobacter pylori Hp H 11 (version 2.01)
AGORA2 reconstructs the metabolism of human-associated microbes: drafts from KBase/ModelSEED refined with the DEMETER pipeline (Heinken et al. 2023, PMID 36658342).

The model has 1283 reactions, 1328 metabolites and 615 genes. Metabolites by compartment: cytoplasm 1104, extracellular 112, periplasm 112.
Reactions are grouped by the subsystem they have in other AGORA2 strains.

Subsystems (reactions, genes):
- Transport, periplasmatic: 216, 0
- Glycerophospholipid metabolism: 143, 33
- Exchange/demand reaction: 126, 105
- Fatty acid synthesis: 99, 6
- Nucleotide interconversion: 52, 29
- Cell wall biosynthesis: 35, 26
- Lipopolysaccharide biosynthesis: 31, 21
- Folate metabolism: 25, 20
- Arginine and proline metabolism: 24, 32
- Glycolysis/gluconeogenesis: 21, 21
- Ubiquinone and other terpenoid-quinone biosynthesis: 19, 8
- Pentose phosphate pathway: 19, 16
- Peptide metabolism: 18, 2
- Xenobiotics metabolism: 18, 10
- Valine, leucine, and isoleucine metabolism: 15, 8
- Citric acid cycle: 15, 15
- Glycine, serine, alanine, and threonine metabolism: 15, 17
- NAD metabolism: 15, 12
- Terpenoid backbone biosynthesis: 14, 9
- Lysine metabolism: 13, 17
- Tryptophan metabolism: 13, 20
- Methionine and cysteine metabolism: 13, 12
- Flavonoid, isoflavonoid, and polyphenol metabolism: 13, 8
- Vitamin B6 metabolism: 12, 13
- CoA synthesis: 11, 10
- Purine synthesis: 11, 6
- Miscellaneous: 11, 19
- Vitamin B2 metabolism: 11, 10
- Purine catabolism: 10, 11
- Vitamin B12 metabolism: 10, 1
- Aminosugar metabolism: 10, 12
- Alanine and aspartate metabolism: 10, 10
- Phenylalanine metabolism: 10, 12
- Fatty acid oxidation: 9, 5
- Pyrimidine synthesis: 9, 11
- Glutathione metabolism: 8, 5
- Biotin metabolism: 8, 8
- Heme synthesis: 8, 8
- Fructose and mannose metabolism: 8, 10
- Pyrimidine catabolism: 7, 6
- Pyruvate metabolism: 7, 14
- Glutamate metabolism: 7, 8
- Thiamine metabolism: 7, 13
- Tyrosine metabolism: 6, 7
- Propanoate metabolism: 6, 8
- Pentose and glucuronate interconversions: 6, 7
- Respiration: 6, 6
- Sulfur metabolism: 5, 7
- Urea cycle: 5, 8
- Nucleotide sugar metabolism: 4, 2
- Phenylpropanoid biosynthesis: 4, 2
- Drug metabolism: 4, 1
- Galactose metabolism: 4, 8
- Cholesterol metabolism: 4, 3
- O-glycan degradation: 4, 1
- Unassigned: 4, 3
- Beta-alanine metabolism: 3, 4
- N-glycan degradation: 3, 3
- Bile acid metabolism: 3, 1
- Tetrahydrobiopterin metabolism: 3, 2
- Methane metabolism: 3, 2
- Inositol phosphate metabolism: 3, 4
- ROS detoxification: 3, 7
- Ascorbate and aldarate metabolism: 2, 3
- Zeatin biosynthesis: 2, 2
- Aminobenzoate degradation: 2, 2
- Nucleotide salvage pathway: 2, 3
- Atrazine degradation: 2, 2
- Oxidative phosphorylation: 2, 3
- Squalene and cholesterol synthesis: 2, 3
- tRNA Charging: 2, 3
- Glyoxylate and dicarboxylate metabolism: 2, 1
- Selenoamino acid metabolism: 2, 2
- Histidine metabolism: 2, 3
- Taurine and hypotaurine metabolism: 2, 4
- Limonene and pinene degradation: 2, 2
- Vitamin A metabolism: 2, 3
- Benzoate degradation: 1, 1
- Butanoate metabolism: 1, 2
- Carbon fixation pathways in prokaryotes: 1, 2
- Plant polysaccharide degradation: 1, 1
- Transport, extracellular: 1, 0
- C5-branched dibasic acid metabolism: 1, 2
- Geraniol degradation: 1, 2
- Sphingolipid metabolism: 1, 2
- Histone phosphorylation: 1, 2
- Naphthalene degradation: 1, 1
- Cyanoamino acid metabolism: 1, 2
- Starch and sucrose metabolism: 1, 1
- Isoquinoline alkaloid biosynthesis: 1, 1
- Others: 1, 2
- Bile acid synthesis: 1, 2
- Reactions with no subsystem: 1, 0